One subsystem of blankName (saracardoso/Metabolic_Models), a genome-scale metabolic model of Homo sapiens: 572 reactions and 55 genes (part 3 of 4).

286. 3HSMVitr
   3'-hydroxy-simvastatin-lactone form [endoplasmic reticulum] → 3'-hydroxy-simvastatin-lactone form [cytosol] Closed in the default model.

287. oxidation of acetaminophen to 3-OH-acetaminophen in hepatocytes, EC 1.14.13.-
   H+ + NADPH + O2 + acetaminophen/paracetamol → H2O + NADP+ + 3-hydroxy-acetaminophen  (endoplasmic reticulum)
   Genes: CYP2E1 or CYP2A6
   Evidence: PMID 11095574 Closed in the default model.

288. excretion of 4-beta-OH-gliclazide into bile
   ATP [cytosol] + H2O [cytosol] + 4-beta-OH-gliclazide [cytosol] → ADP [cytosol] + H+ [cytosol] + Pi [cytosol] + 4-beta-OH-gliclazide [extracellular]
   Evidence: PMID 1794262 Closed in the default model.

289. oxidation of gliclazide to 4-beta-OH-gliclazide in hepatocytes
   H+ + NADPH + O2 + Gliclazide → H2O + NADP+ + 4-beta-OH-gliclazide  (endoplasmic reticulum)
   Evidence: PMID 18204476, 1794262, 17517049, 8825191, 3984386 Closed in the default model.

290. 4BHGLZitr
   4-beta-OH-gliclazide [endoplasmic reticulum] → 4-beta-OH-gliclazide [cytosol] Closed in the default model.

291. excretion of 4-beta-OH-gliclazide into hepatic vein
   4-beta-OH-gliclazide [cytosol] → 4-beta-OH-gliclazide [extracellular]
   Evidence: PMID 8825191 Closed in the default model.

292. oxidation of atorvastatin acid to 4-hydroxy-atorvastatin-acid in hepatocytes, EC 1.14.13.-, 1.14.14.1
   H+ + NADPH + O2 + atorvastatin-acid → H2O + NADP+ + 4-hydroxy-atorvastatin-acid / para-hydroxy-atorvastatin acid  (endoplasmic reticulum)
   Genes: CYP3A5 or CYP2C8 or CYP3A4
   Evidence: PMID 14531725, 9804052, 12036392, 15998357, 16388406, 18720283 Closed in the default model.

293. 4HATVACIDitr
   4-hydroxy-atorvastatin-acid / para-hydroxy-atorvastatin acid [endoplasmic reticulum] → 4-hydroxy-atorvastatin-acid / para-hydroxy-atorvastatin acid [cytosol] Closed in the default model.

294. efflux of 4-hydroxy-atorvastatin-acid into bile
   ATP [cytosol] + H2O [cytosol] + 4-hydroxy-atorvastatin-acid / para-hydroxy-atorvastatin acid [cytosol] → ADP [cytosol] + H+ [cytosol] + Pi [cytosol] + 4-hydroxy-atorvastatin-acid / para-hydroxy-atorvastatin acid [extracellular]
   Genes: ABCC2 or ABCB1
   Evidence: PMID 17470524, 16258024 Closed in the default model.

295. uptake of 4-hydroxy-atorvastatin-acid into hepatocytes
   HCO3- [cytosol] + 4-hydroxy-atorvastatin-acid / para-hydroxy-atorvastatin acid [extracellular] → HCO3- [extracellular] + 4-hydroxy-atorvastatin-acid / para-hydroxy-atorvastatin acid [cytosol]
   Genes: SLCO1B1 or SLCO2B1 Closed in the default model.

296. efflux of 4-hydroxy-atorvastatin-acid into portal blood
   4-hydroxy-atorvastatin-acid / para-hydroxy-atorvastatin acid [cytosol] → 4-hydroxy-atorvastatin-acid / para-hydroxy-atorvastatin acid [extracellular]
   Evidence: PMID 14531725, 9804052, 12036392, 18720283 Closed in the default model.

297. conversion of 4-hydroxy-atorvastatin-lactone to its acid form in hepatocytes
   ATP + 4-hydroxy-atorvastatin-acid / para-hydroxy-atorvastatin acid → AMP + PPi + 4-hydroxy-atorvastatin-lactone / para-hydroxy-atorvastatin lactone  (cytosol)
   Evidence: PMID 11038166, 14531725, 11950779 Closed in the default model.

298. conversion of 4-hydroxy-atorvastatin-lactone to its acid form in hepatocytes, EC 3.1.1.2
   H2O + 4-hydroxy-atorvastatin-lactone / para-hydroxy-atorvastatin lactone → H+ + 4-hydroxy-atorvastatin-acid / para-hydroxy-atorvastatin acid  (cytosol)
   Genes: PON3
   Evidence: PMID 11038166, 14531725, 11950779 Closed in the default model.

299. efflux of 4-hydroxy-atorvastatin-lactone into bile
   ATP [cytosol] + H2O [cytosol] + 4-hydroxy-atorvastatin-lactone / para-hydroxy-atorvastatin lactone [cytosol] → ADP [cytosol] + H+ [cytosol] + Pi [cytosol] + 4-hydroxy-atorvastatin-lactone / para-hydroxy-atorvastatin lactone [extracellular]
   Genes: ABCC2 or ABCB1
   Evidence: PMID 17470524, 16258024 Closed in the default model.

300. uptake of 4-hydroxy-atorvastatin-lactone into hepatocytes
   HCO3- [cytosol] + 4-hydroxy-atorvastatin-lactone / para-hydroxy-atorvastatin lactone [extracellular] → HCO3- [extracellular] + 4-hydroxy-atorvastatin-lactone / para-hydroxy-atorvastatin lactone [cytosol]
   Genes: SLCO1B1 or SLCO2B1 Closed in the default model.

301. efflux of 4-hydroxy-atorvastatin-lactone into portal blood
   4-hydroxy-atorvastatin-lactone / para-hydroxy-atorvastatin lactone [cytosol] → 4-hydroxy-atorvastatin-lactone / para-hydroxy-atorvastatin lactone [extracellular]
   Evidence: PMID 14531725, 9804052, 12036392, 18720283 Closed in the default model.

302. oxidation of atorvastatin lactone to 4-hydroxy-atorvastatin-lactone in hepatocytes, EC 1.14.13.-, 1.14.14.1
   H+ + NADPH + O2 + atorvastatin-lactone → H2O + NADP+ + 4-hydroxy-atorvastatin-lactone / para-hydroxy-atorvastatin lactone  (endoplasmic reticulum)
   Genes: CYP3A5 or CYP3A4
   Evidence: PMID 14531725, 9804052, 12036392, 15998357, 16388406, 18720283 Closed in the default model.

303. 4HATVLACitr
   4-hydroxy-atorvastatin-lactone / para-hydroxy-atorvastatin lactone [endoplasmic reticulum] → 4-hydroxy-atorvastatin-lactone / para-hydroxy-atorvastatin lactone [cytosol] Closed in the default model.

304. efflux of 4-OH-midazolam-glucuronide into hepatic vein
   4-OH-midazolam-glucuronide [cytosol] → 4-OH-midazolam-glucuronide [extracellular]
   Evidence: PMID 18256203, 7199324 Closed in the default model.

305. glucuronidation of 4-OH-midazolam in enterocytes
   UDP-glucuronate + 4-OH-midazolam → H+ + UDP + 4-OH-midazolam-glucuronide  (endoplasmic reticulum)
   Genes: UGT2B4 or UGT2B7 or UGT1A4
   Evidence: PMID 8689807, 3196361, 8185679, 18256203, 17998299 Closed in the default model.

306. 4HMDGLUCitr
   4-OH-midazolam-glucuronide [endoplasmic reticulum] → 4-OH-midazolam-glucuronide [cytosol] Closed in the default model.

307. oxidation of midazolam to 4-OH-midazolam in hepatocytes, EC 1.14.13.-, 1.14.14.1
   H+ + NADPH + O2 + Midazolam → H2O + NADP+ + 4-OH-midazolam  (endoplasmic reticulum)
   Genes: CYP3A5 or CYP3A4
   Evidence: PMID 8689807, 3196361, 8185679, 18256203, 17635335 Closed in the default model.

308. 4OHMDZitr
   4-OH-midazolam [endoplasmic reticulum] → 4-OH-midazolam [cytosol] Closed in the default model.

309. efflux of 4-OH-midazolam into hepatic vein
   4-OH-midazolam [cytosol] → 4-OH-midazolam [extracellular]
   Evidence: PMID 18256203, 7199324 Closed in the default model.

310. glucuronidation of 5-hydroxy-fluvastatin
   UDP-glucuronate + 5-hydroxy-fluvastatin → H+ + UDP + 5-hydroxy-fluvastatin-glucuronide  (endoplasmic reticulum)
   Evidence: PMID 8104114 Closed in the default model.

311. oxidation of fluvastatin to 5-hydroxy-fluvastatin in hepatocytes, EC 1.14.13.-, 1.14.14.1
   H+ + NADPH + O2 + fluvastatin → H2O + NADP+ + 5-hydroxy-fluvastatin  (endoplasmic reticulum)
   Genes: CYP2D6 or CYP2C9 or CYP2C8 or CYP3A4
   Evidence: PMID 10064574, 11368292, 8104114, 9804052 Closed in the default model.

312. glucuronidation of 6-hydroxy-fluvastatin
   UDP-glucuronate + 5-hydroxy-fluvastatin → H+ + UDP + 6-hydroxy-fluvastatin-glucuronide  (endoplasmic reticulum)
   Evidence: PMID 8104114 Closed in the default model.

313. 5OHFVSitr
   5-hydroxy-fluvastatin [endoplasmic reticulum] → 5-hydroxy-fluvastatin [cytosol] Closed in the default model.

314. efflux of 5-hydroxy-fluvastatin into bile for excretion into faeces
   ATP [cytosol] + H2O [cytosol] + 5-hydroxy-fluvastatin [cytosol] → ADP [cytosol] + H+ [cytosol] + Pi [cytosol] + 5-hydroxy-fluvastatin [extracellular] Closed in the default model.

315. excretion of 6-alpha-OH-gliclazide into bile
   ATP [cytosol] + H2O [cytosol] + 6-alpha-OH-gliclazide [cytosol] → ADP [cytosol] + H+ [cytosol] + Pi [cytosol] + 6-alpha-OH-gliclazide [extracellular]
   Evidence: PMID 1794262 Closed in the default model.

316. oxidation of gliclazide to 6-alpha-OH-gliclazide in hepatocytes
   H+ + NADPH + O2 + Gliclazide → H2O + NADP+ + 6-alpha-OH-gliclazide  (endoplasmic reticulum)
   Evidence: PMID 18204476, 1794262, 17517049, 8825191, 3984386 Closed in the default model.

317. 6AHGLZitr
   6-alpha-OH-gliclazide [endoplasmic reticulum] → 6-alpha-OH-gliclazide [cytosol] Closed in the default model.

318. excretion of 6-alpha-OH-gliclazide into hepatic vein
   6-alpha-OH-gliclazide [cytosol] → 6-alpha-OH-gliclazide [extracellular]
   Evidence: PMID 8825191 Closed in the default model.

319. excretion of 6-beta-OH-gliclazide into bile
   ATP [cytosol] + H2O [cytosol] + 6-beta-OH-gliclazide [cytosol] → ADP [cytosol] + H+ [cytosol] + Pi [cytosol] + 6-beta-OH-gliclazide [extracellular]
   Evidence: PMID 1794262 Closed in the default model.

320. excretion of 6-beta-OH-gliclazide-glucuronide into bile
   ATP [cytosol] + H2O [cytosol] + 6-beta-OH-gliclazide-glucuronide [cytosol] → ADP [cytosol] + H+ [cytosol] + Pi [cytosol] + 6-beta-OH-gliclazide-glucuronide [extracellular]
   Evidence: PMID 1794262 Closed in the default model.

321. glucuronidation of 6-beta-OH-gliclazide-glucuronide in hepatocytes
   UDP-glucuronate + 6-beta-OH-gliclazide → H+ + UDP + 6-beta-OH-gliclazide-glucuronide  (endoplasmic reticulum)
   Evidence: PMID 3984386 Closed in the default model.

322. 6BHGLZGLCitr
   6-beta-OH-gliclazide-glucuronide [endoplasmic reticulum] → 6-beta-OH-gliclazide-glucuronide [cytosol] Closed in the default model.

323. excretion of 6-beta-OH-gliclazide-glucuronide into hepatic vein
   6-beta-OH-gliclazide-glucuronide [cytosol] → 6-beta-OH-gliclazide-glucuronide [extracellular]
   Evidence: PMID 8825191 Closed in the default model.

324. oxidation of gliclazide to 6-beta-OH-gliclazide in hepatocytes, EC 1.14.13.-, 1.14.14.1
   H+ + NADPH + O2 + Gliclazide → H2O + NADP+ + 6-beta-OH-gliclazide  (endoplasmic reticulum)
   Genes: CYP2D6 or CYP2C9 or CYP2C8 or CYP2C19
   Evidence: PMID 18204476, 1794262, 17517049, 8825191, 3984386 Closed in the default model.

325. 6BHGLZitr
   6-beta-OH-gliclazide [endoplasmic reticulum] → 6-beta-OH-gliclazide [cytosol] Closed in the default model.

326. excretion of 6-beta-OH-gliclazide into hepatic vein
   6-beta-OH-gliclazide [cytosol] → 6-beta-OH-gliclazide [extracellular]
   Evidence: PMID 8825191 Closed in the default model.

327. oxidation of 6-exomethylene simvastatin to 6-beta-hydroxy carboxy simvastatin lactone form, EC 1.14.13.-, 1.14.14.1
   NADPH + 2 O2 + 6'-exomethylene-simvastatin-lactone form → H2O2 + NADP+ + 6'-beta-carboxy-simvastatin-lactone form  (endoplasmic reticulum)
   Genes: CYP2D6 or CYP3A5 or CYP2C8 or CYP3A4
   Evidence: PMID 9321523, 9804052, 1976071, 1971563, 15998357, 9217719, 16388406 Closed in the default model.

328. oxidation of 6-exomethylene simvastatin to 6-beta-hydroxy methyl simvastatin, EC 1.14.13.-, 1.14.14.1
   H+ + H2O + NADPH + O2 + 6'-exomethylene-simvastatin-lactone form → H2O2 + NADP+ + 6'-beta-hydroxy-methyl-simvastatin-lactone form  (endoplasmic reticulum)
   Genes: CYP2D6 or CYP3A5 or CYP2C8 or CYP3A4
   Evidence: PMID 9321523, 9804052, 1976071, 1971563, 15998357, 9217719, 16388406 Closed in the default model.

329. conversion of 6-beta-hydroxy simvastatin lactone to acid form, EC 3.1.1.2
   H2O + 6'-beta-hydroxy simvastatin lactone → H+ + 6'-beta-hydroxy simvastatin acid  (cytosol)
   Genes: PON3
   Evidence: PMID 1976071, 9321523 Closed in the default model.

330. efflux of 6-beta-hydroxy simvastatin acid into bile
   ATP [cytosol] + H2O [cytosol] + 6'-beta-hydroxy simvastatin acid [cytosol] → ADP [cytosol] + H+ [cytosol] + Pi [cytosol] + 6'-beta-hydroxy simvastatin acid [extracellular] Closed in the default model.

331. oxidation of simvastatin to 6-beta-hydroxy simvastatin, EC 1.14.13.-, 1.14.14.1
   H+ + NADPH + O2 + simvastatin lactone form → H2O + NADP+ + 6'-beta-hydroxy simvastatin lactone  (endoplasmic reticulum)
   Genes: CYP2D6 or CYP3A5 or CYP2C8 or CYP3A4
   Evidence: PMID 9321523, 9804052, 1976071, 1971563, 15998357, 9217719, 16388406 Closed in the default model.

332. 6HSMVitr
   6'-beta-hydroxy simvastatin lactone [endoplasmic reticulum] → 6'-beta-hydroxy simvastatin lactone [cytosol] Closed in the default model.

333. oxidation of simvastatin to 6-exomethylene lactone form, EC 1.14.13.-, 1.14.14.1
   H+ + NADPH + O2 + simvastatin lactone form → 2 H2O + NADP+ + 6'-exomethylene-simvastatin-lactone form  (endoplasmic reticulum)
   Genes: CYP2D6 or CYP3A5 or CYP2C8 or CYP3A4
   Evidence: PMID 9321523, 9804052, 1976071, 1971563, 15998357, 9217719, 16388406 Closed in the default model.

334. oxidation of fluvastatin to 6-hydroxy-fluvastatin in hepatocytes, EC 1.14.13.-
   H+ + NADPH + O2 + fluvastatin → H2O + NADP+ + 6-hydroxy-fluvastatin  (endoplasmic reticulum)
   Genes: CYP2C9
   Evidence: PMID 10064574, 11368292, 8104114, 9804052 Closed in the default model.

335. excretion of 7-alpha-OH-gliclazide into bile
   ATP [cytosol] + H2O [cytosol] + 7-alpha-OH-gliclazide [cytosol] → ADP [cytosol] + H+ [cytosol] + Pi [cytosol] + 7-alpha-OH-gliclazide [extracellular]
   Evidence: PMID 1794262 Closed in the default model.

336. oxidation of gliclazide to 7-alpha-OH-gliclazide in hepatocytes
   H+ + NADPH + O2 + Gliclazide → H2O + NADP+ + 7-alpha-OH-gliclazide  (endoplasmic reticulum)
   Evidence: PMID 18204476, 1794262, 17517049, 8825191, 3984386 Closed in the default model.

337. 7AHGLZitr
   7-alpha-OH-gliclazide [endoplasmic reticulum] → 7-alpha-OH-gliclazide [cytosol] Closed in the default model.

338. excretion of 7-alpha-OH-gliclazide into hepatic vein
   7-alpha-OH-gliclazide [cytosol] → 7-alpha-OH-gliclazide [extracellular]
   Evidence: PMID 8825191 Closed in the default model.

339. excretion of 7-beta-OH-gliclazide into bile
   ATP [cytosol] + H2O [cytosol] + 7-beta-OH-gliclazide [cytosol] → ADP [cytosol] + H+ [cytosol] + Pi [cytosol] + 7-beta-OH-gliclazide [extracellular]
   Evidence: PMID 1794262 Closed in the default model.

340. excretion of 7-beta-OH-gliclazide-glucuronide into bile
   ATP [cytosol] + H2O [cytosol] + 7-beta-OH-gliclazide-glucuronide [cytosol] → ADP [cytosol] + H+ [cytosol] + Pi [cytosol] + 7-beta-OH-gliclazide-glucuronide [extracellular]
   Evidence: PMID 1794262 Closed in the default model.

341. glucuronidation of 7-beta-OH-gliclazide-glucuronide in hepatocytes
   UDP-glucuronate + 7-beta-OH-gliclazide → H+ + UDP + 7-beta-OH-gliclazide-glucuronide  (endoplasmic reticulum)
   Evidence: PMID 3984386 Closed in the default model.

342. 7BHGLZGLCitr
   7-beta-OH-gliclazide-glucuronide [endoplasmic reticulum] → 7-beta-OH-gliclazide-glucuronide [cytosol] Closed in the default model.

343. excretion of 7-beta-OH-gliclazide-glucuronide into hepatic vein
   7-beta-OH-gliclazide-glucuronide [cytosol] → 7-beta-OH-gliclazide-glucuronide [extracellular]
   Evidence: PMID 8825191 Closed in the default model.

344. oxidation of gliclazide to 7-beta-OH-gliclazide in hepatocytes, EC 1.14.13.-, 1.14.14.1
   H+ + NADPH + O2 + Gliclazide → H2O + NADP+ + 7-beta-OH-gliclazide  (endoplasmic reticulum)
   Genes: CYP2C9 or CYP2C8 or CYP2C19
   Evidence: PMID 18204476, 1794262, 17517049, 8825191, 3984386 Closed in the default model.

345. 7BHGLZitr
   7-beta-OH-gliclazide [endoplasmic reticulum] → 7-beta-OH-gliclazide [cytosol] Closed in the default model.

346. excretion of 7-beta-OH-gliclazide into hepatic vein
   7-beta-OH-gliclazide [cytosol] → 7-beta-OH-gliclazide [extracellular]
   Evidence: PMID 8825191 Closed in the default model.

347. efflux of acetaminophen by P-gp from the enterocytes into lumen, EC 3.6.3.44
   ATP [cytosol] + H2O [cytosol] + acetaminophen/paracetamol [cytosol] → ADP [cytosol] + H+ [cytosol] + Pi [cytosol] + acetaminophen/paracetamol [extracellular]
   Genes: ABCB1
   Evidence: PMID 16930294, 20955690 Closed in the default model.

348. uptake of acetaminophen by enterocytes
   acetaminophen/paracetamol [extracellular] → acetaminophen/paracetamol [cytosol]
   Evidence: PMID 8165189, 34689 Closed in the default model.

349. ACMPitr
   acetaminophen/paracetamol [cytosol] → acetaminophen/paracetamol [endoplasmic reticulum] Closed in the default model.

350. glucuronidation of acetaminophen in hepatocytes, EC 2.4.1.17
   UDP-glucuronate + acetaminophen/paracetamol → H+ + UDP + Acetaminophen glucuronide  (endoplasmic reticulum)
   Genes: UGT1A6 or UGT1A9 or UGT1A1
   Evidence: PMID 11714888, 11215692 Closed in the default model.

351. ACMPGLUitr
   Acetaminophen glucuronide [endoplasmic reticulum] → Acetaminophen glucuronide [cytosol] Closed in the default model.

352. efflux of acetaminophen-glucuronide-conjugate from enterocytes into portal blood
   ATP [cytosol] + H2O [cytosol] + Acetaminophen glucuronide [cytosol] → ADP [cytosol] + H+ [cytosol] + Pi [cytosol] + Acetaminophen glucuronide [extracellular]
   Genes: ABCC3 Closed in the default model.

353. uptake of acetaminophen-glucuronide-conjugate by the hepatocytes
   ATP [cytosol] + H2O [cytosol] + Acetaminophen glucuronide [extracellular] → ADP [cytosol] + H+ [cytosol] + Pi [cytosol] + Acetaminophen glucuronide [cytosol]
   Genes: ABCC3 Closed in the default model.

354. NAPQIhr
   H+ + NADPH + O2 + acetaminophen/paracetamol → 2 H2O + NADP+ + NAPQI  (endoplasmic reticulum) Closed in the default model.

355. TMACMPhr
   5 H+ + 6 NADPH + O2 + SAM + NAPQI + PAPS → 5 H2O + 6 NADP+ + SAH + thiomethyl-conjugate-acetaminophen + PAP  (endoplasmic reticulum) Closed in the default model.

356. PAPitr
   PAP [endoplasmic reticulum] → PAP [cytosol] Closed in the default model.

357. glucuronidation of thiomethyl-acetaminophen conjugate in hepatocytes
   UDP-glucuronate + thiomethyl-conjugate-acetaminophen → H+ + UDP + glucuronide-thiomethyl-acetaminophen conjugate  (endoplasmic reticulum)
   Evidence: PMID 1026559 Closed in the default model.

358. formation of thiomethyl-sulphoxide-conjugate of acetaminophen in hepatocytes
   H+ + NADPH + O2 + thiomethyl-conjugate-acetaminophen → H2O + NADP+ + thiomethyl-sulphoxide-conjugate-acetaminophen  (endoplasmic reticulum)
   Evidence: PMID 11215692 Closed in the default model.

359. glucuronidation of thiomethyl-sulphoxide-conjugate of acetaminophen in hepatocytes
   UDP-glucuronate + thiomethyl-sulphoxide-conjugate-acetaminophen → H+ + UDP + thiomethyl-sulphoxide-acetaminophen-glucuronide  (endoplasmic reticulum)
   Evidence: PMID 1026559 Closed in the default model.

360. THSACMPitr
   thiomethyl-sulphoxide-conjugate-acetaminophen [endoplasmic reticulum] → thiomethyl-sulphoxide-conjugate-acetaminophen [cytosol] Closed in the default model.

361. TMACMPitr
   thiomethyl-conjugate-acetaminophen [endoplasmic reticulum] → thiomethyl-conjugate-acetaminophen [cytosol] Closed in the default model.

362. uptake of acetaminophen by the hepatocytes
   ATP [cytosol] + H2O [cytosol] + acetaminophen/paracetamol [extracellular] → ADP [cytosol] + H+ [cytosol] + Pi [cytosol] + acetaminophen/paracetamol [cytosol]
   Genes: ABCC3 Closed in the default model.

363. uptake of acetaminophen-glutathione-conjugate into the enterocytes
   acetaminophen-glutathione-conjugate [extracellular] → acetaminophen-glutathione-conjugate [cytosol]
   Evidence: PMID 533560 Closed in the default model.

364. efflux of acetaminophen-glutathione-conjugate from enterocytes into portal blood
   ATP [cytosol] + H2O [cytosol] + acetaminophen-glutathione-conjugate [cytosol] → ADP [cytosol] + H+ [cytosol] + Pi [cytosol] + acetaminophen-glutathione-conjugate [extracellular]
   Genes: ABCC3 Closed in the default model.

365. uptake of acetaminophen-glutathione-conjugate by the hepatocytes
   ATP [cytosol] + H2O [cytosol] + acetaminophen-glutathione-conjugate [extracellular] → ADP [cytosol] + H+ [cytosol] + Pi [cytosol] + acetaminophen-glutathione-conjugate [cytosol]
   Genes: ABCC3 Closed in the default model.

366. ACMPGLUTitr
   acetaminophen-glutathione-conjugate [cytosol] → acetaminophen-glutathione-conjugate [endoplasmic reticulum] Closed in the default model.

367. ACMPGLUTTRsc
   acetaminophen-glutathione-conjugate → glutamate + cysteine-conjugate-acetaminophen + glycine  (endoplasmic reticulum) Closed in the default model.

368. GLYitr
   glycine [endoplasmic reticulum] → glycine [cytosol] Closed in the default model.

369. CYSACMPitr
   cysteine-conjugate-acetaminophen [endoplasmic reticulum] → cysteine-conjugate-acetaminophen [cytosol] Closed in the default model.

370. acetylation of cysteine-conjugate-acetaminophen in hepatocytes
   acetyl-CoA + cysteine-conjugate-acetaminophen → CoA + H+ + acetaminophen-mercapturate-conjugate/N-acetyl-cysteine-acetaminophen  (cytosol)
   Evidence: PMID 11215692 Closed in the default model.

371. efflux of acetaminophen-mercapturate-conjugate from enterocytes into portal blood
   ATP [cytosol] + H2O [cytosol] + acetaminophen-mercapturate-conjugate/N-acetyl-cysteine-acetaminophen [cytosol] → ADP [cytosol] + H+ [cytosol] + Pi [cytosol] + acetaminophen-mercapturate-conjugate/N-acetyl-cysteine-acetaminophen [extracellular]
   Genes: ABCC3 Closed in the default model.

372. uptake of acetaminophen-mercapturate-conjugate by the hepatocytes
   ATP [cytosol] + H2O [cytosol] + acetaminophen-mercapturate-conjugate/N-acetyl-cysteine-acetaminophen [extracellular] → ADP [cytosol] + H+ [cytosol] + Pi [cytosol] + acetaminophen-mercapturate-conjugate/N-acetyl-cysteine-acetaminophen [cytosol]
   Genes: ABCC3 Closed in the default model.

373. efflux of cysteine-conjugate-acetaminophen into hepatic vein
   ATP [cytosol] + H2O [cytosol] + cysteine-conjugate-acetaminophen [cytosol] → ADP [cytosol] + H+ [cytosol] + Pi [cytosol] + cysteine-conjugate-acetaminophen [extracellular]
   Evidence: PMID 1026559, 11215692 Closed in the default model.

374. alternative pathway for formation of AM19 from AM1 in hepatocytes, EC 1.14.13.-, 1.14.14.1
   H+ + NADPH + O2 + AM1 (cyclosporine) → H2O + NADP+ + AM19 (cyclosporine)  (endoplasmic reticulum)
   Genes: CYP3A5 or CYP3A4
   Evidence: PMID 8595701 Closed in the default model.

375. AM19CSitr
   AM19 (cyclosporine) [endoplasmic reticulum] → AM19 (cyclosporine) [cytosol] Closed in the default model.

376. efflux of AM19-cyclosporine into bile
   ATP [cytosol] + H2O [cytosol] + AM19 (cyclosporine) [cytosol] → ADP [cytosol] + H+ [cytosol] + Pi [cytosol] + AM19 (cyclosporine) [extracellular]
   Evidence: PMID 8361996, 8595701, 3276417, 1788988 Closed in the default model.

377. efflux of AM19-cyclosporine into hepatic vein
   AM19 (cyclosporine) [cytosol] → AM19 (cyclosporine) [extracellular]
   Evidence: PMID 8361996, 8595701, 3276417, 1788988 Closed in the default model.

378. oxidation of AM9 to AM19 (cyclosporine) in hepatocytes
   H+ + NADPH + O2 + AM9 (cyclosporine) → H2O + NADP+ + AM19 (cyclosporine)  (endoplasmic reticulum)
   Evidence: PMID 8361996, 2568911, 10503812 Closed in the default model.

379. demethylation of AM1A to AM1A4N in hepatocytes
   H+ + SAH + AM1A (cyclosporine) → SAM + AM1A4N (cyclosporine)  (cytosol)
   Evidence: PMID 8361996, 2568911, 10503812 Closed in the default model.

380. efflux of AM1A4N-cyclosporine into bile
   ATP [cytosol] + H2O [cytosol] + AM1A4N (cyclosporine) [cytosol] → ADP [cytosol] + H+ [cytosol] + Pi [cytosol] + AM1A4N (cyclosporine) [extracellular]
   Evidence: PMID 1788988, 8361996, 8595701, 3276417 Closed in the default model.

381. oxidation of AM1c to AM1Ac in hepatocytes (alternative mechanism)
   O2 + AM1c (cyclosporine) → H+ + H2O + AM1Ac (cyclosporine)  (endoplasmic reticulum)
   Evidence: PMID 8595701, 8361996 Closed in the default model.

382. formation of AM1A-cyclosporine in hepatocytes
   NADPH + O2 + AM1AL (cyclosporine) → H2O + NADP+ + AM1A (cyclosporine)  (endoplasmic reticulum)
   Evidence: PMID 8361996, 2568911, 10503812 Closed in the default model.

383. AM1ACSitr
   AM1A (cyclosporine) [endoplasmic reticulum] → AM1A (cyclosporine) [cytosol] Closed in the default model.

384. efflux of AM1A-cyclosporine into bile
   ATP [cytosol] + H2O [cytosol] + AM1A (cyclosporine) [cytosol] → ADP [cytosol] + H+ [cytosol] + Pi [cytosol] + AM1A (cyclosporine) [extracellular]
   Evidence: PMID 8361996, 8595701, 3276417, 1788988 Closed in the default model.

385. efflux of AM1A (cyclosporine) into portal blood
   AM1A (cyclosporine) [cytosol] → AM1A (cyclosporine) [extracellular]
   Evidence: PMID 8849485, 1389941, 8361996, 8595701 Closed in the default model.

386. formation of AM1AL-cyclosporine in hepatocytes
   NADP+ + AM1 (cyclosporine) → H+ + NADPH + AM1AL (cyclosporine)  (cytosol)
   Evidence: PMID 8361996, 2568911, 10503812 Closed in the default model.

387. efflux of AM1AL-cyclosporine into bile
   ATP [cytosol] + H2O [cytosol] + AM1AL (cyclosporine) [cytosol] → ADP [cytosol] + H+ [cytosol] + Pi [cytosol] + AM1AL (cyclosporine) [extracellular]
   Evidence: PMID 1788988, 8361996, 8595701, 3276417 Closed in the default model.

388. efflux of AM1AL (cyclosporine) into portal blood
   AM1AL (cyclosporine) [cytosol] → AM1AL (cyclosporine) [extracellular]
   Evidence: PMID 8849485, 1389941, 8361996, 8595701 Closed in the default model.

389. AM1ALCSitr
   AM1AL (cyclosporine) [cytosol] → AM1AL (cyclosporine) [endoplasmic reticulum] Closed in the default model.

390. demethylation of AM1c9 to AM1c4N9 in hepatocytes (alternative mechanism)
   H+ + SAH + AM1c9 (cyclosporine) → SAM + AM1c4N9 (cyclosporine)  (cytosol)
   Evidence: PMID 8595701, 8361996 Closed in the default model.

391. efflux of AM1c4N9-cyclosporine into bile
   ATP [cytosol] + H2O [cytosol] + AM1c4N9 (cyclosporine) [cytosol] → ADP [cytosol] + H+ [cytosol] + Pi [cytosol] + AM1c4N9 (cyclosporine) [extracellular]
   Evidence: PMID 1788988, 8361996, 8595701, 3276417 Closed in the default model.

392. oxidation of AM1c to AM1c9 in hepatocytes (alternative mechanism)
   H+ + NADPH + O2 + AM1c (cyclosporine) → H2O + NADP+ + AM1c9 (cyclosporine)  (endoplasmic reticulum)
   Evidence: PMID 8595701, 8361996 Closed in the default model.

393. AM1C9CSitr
   AM1c9 (cyclosporine) [endoplasmic reticulum] → AM1c9 (cyclosporine) [cytosol] Closed in the default model.

394. efflux of AM1c9-cyclosporine into bile
   ATP [cytosol] + H2O [cytosol] + AM1c9 (cyclosporine) [cytosol] → ADP [cytosol] + H+ [cytosol] + Pi [cytosol] + AM1c9 (cyclosporine) [extracellular]
   Evidence: PMID 8361996, 8595701, 3276417, 1788988 Closed in the default model.

395. efflux of AM1c9-cyclosporine into hepatic vein
   AM1c9 (cyclosporine) [cytosol] → AM1c9 (cyclosporine) [extracellular]
   Evidence: PMID 8361996, 8595701, 3276417, 1788988 Closed in the default model.

396. oxidation of cyclosporine to AM1c in hepatocytes
   H+ + NADPH + O2 + cyclosporine → H2O + NADP+ + AM1c (cyclosporine)  (endoplasmic reticulum)
   Evidence: PMID 8361996, 2568911, 10503812 Closed in the default model.

397. glucuronidation of AM1c in hepatocytes
   UDP-glucuronate + AM1c (cyclosporine) → H+ + UDP + AM1c-glucuronide (cyclosporine)  (endoplasmic reticulum)
   Evidence: PMID 8361996 Closed in the default model.

398. AM1CCSitr
   AM1c (cyclosporine) [endoplasmic reticulum] → AM1c (cyclosporine) [cytosol] Closed in the default model.

399. efflux of AM1c-cyclosporine into bile
   ATP [cytosol] + H2O [cytosol] + AM1c (cyclosporine) [cytosol] → ADP [cytosol] + H+ [cytosol] + Pi [cytosol] + AM1c (cyclosporine) [extracellular]
   Evidence: PMID 8361996, 8595701, 3276417, 1788988 Closed in the default model.

400. efflux of AM1c-cyclosporine into hepatic vein
   AM1c (cyclosporine) [cytosol] → AM1c (cyclosporine) [extracellular]
   Evidence: PMID 8361996, 8595701, 3276417, 1788988 Closed in the default model.

401. oxidation of cyclosporine to AM1 in hepatocytes, EC 1.14.13.-, 1.14.14.1
   H+ + NADPH + O2 + cyclosporine → H2O + NADP+ + AM1 (cyclosporine)  (endoplasmic reticulum)
   Genes: CYP3A5 or CYP3A4
   Evidence: PMID 8361996, 2568911, 10503812 Closed in the default model.

402. AM1CSAitr
   AM1 (cyclosporine) [endoplasmic reticulum] → AM1 (cyclosporine) [cytosol] Closed in the default model.

403. efflux of AM1 (cyclosporine) into portal blood
   AM1 (cyclosporine) [cytosol] → AM1 (cyclosporine) [extracellular]
   Evidence: PMID 8849485, 1389941, 8361996, 8595701 Closed in the default model.

404. efflux of AM1-cyclosporine into bile
   ATP [cytosol] + H2O [cytosol] + AM1 (cyclosporine) [cytosol] → ADP [cytosol] + H+ [cytosol] + Pi [cytosol] + AM1 (cyclosporine) [extracellular]
   Evidence: PMID 8361996, 8595701, 3276417, 1788988 Closed in the default model.

405. demethylation of AM9 to AM4N9 in hepatocytes
   H+ + SAH + AM9 (cyclosporine) → SAM + AM4N9 (cyclosporine)  (cytosol)
   Evidence: PMID 8361996, 2568911, 10503812 Closed in the default model.

406. efflux of AM4N9-cyclosporine into hepatic vein
   AM4N9 (cyclosporine) [cytosol] → AM4N9 (cyclosporine) [extracellular]
   Evidence: PMID 8361996, 8595701, 3276417, 1788988 Closed in the default model.

407. efflux of AM4N9-cyclosporine into bile
   ATP [cytosol] + H2O [cytosol] + AM4N9 (cyclosporine) [cytosol] → ADP [cytosol] + H+ [cytosol] + Pi [cytosol] + AM4N9 (cyclosporine) [extracellular]
   Evidence: PMID 8361996, 8595701, 3276417, 1788988 Closed in the default model.

408. oxidation of AM4N to AM4N9 in hepatocytes
   H+ + NADPH + O2 + AM4N (cyclosporine) → H2O + NADP+ + AM4N9 (cyclosporine)  (endoplasmic reticulum)
   Evidence: PMID 8361996, 2568911, 10503812 Closed in the default model.

409. AM4N9CSitr
   AM4N9 (cyclosporine) [endoplasmic reticulum] → AM4N9 (cyclosporine) [cytosol] Closed in the default model.

410. demethylation of cyclosporine to AM4N in hepatocytes
   H+ + SAH + cyclosporine → SAM + AM4N (cyclosporine)  (cytosol)
   Evidence: PMID 8361996, 2568911, 10503812 Closed in the default model.

411. efflux of AM4N-cyclosporine into bile
   ATP [cytosol] + H2O [cytosol] + AM4N (cyclosporine) [cytosol] → ADP [cytosol] + H+ [cytosol] + Pi [cytosol] + AM4N (cyclosporine) [extracellular]
   Evidence: PMID 8361996, 8595701, 3276417, 1788988 Closed in the default model.

412. efflux of AM4N (cyclosporine) into portal blood
   AM4N (cyclosporine) [cytosol] → AM4N (cyclosporine) [extracellular]
   Evidence: PMID 8849485, 1389941, 8361996, 8595701 Closed in the default model.

413. AM4NCSitr
   AM4N (cyclosporine) [cytosol] → AM4N (cyclosporine) [endoplasmic reticulum] Closed in the default model.

414. oxidation of cyclosporine to AM9 in hepatocytes, EC 1.14.13.-, 1.14.14.1
   H+ + NADPH + O2 + cyclosporine → H2O + NADP+ + AM9 (cyclosporine)  (endoplasmic reticulum)
   Genes: CYP3A5 or CYP3A4
   Evidence: PMID 8361996, 2568911, 10503812 Closed in the default model.

415. AM9CSAitr
   AM9 (cyclosporine) [endoplasmic reticulum] → AM9 (cyclosporine) [cytosol] Closed in the default model.

416. efflux of AM9-cyclosporine into bile
   ATP [cytosol] + H2O [cytosol] + AM9 (cyclosporine) [cytosol] → ADP [cytosol] + H+ [cytosol] + Pi [cytosol] + AM9 (cyclosporine) [extracellular]
   Evidence: PMID 8361996, 8595701, 3276417, 1788988 Closed in the default model.

417. efflux of AM9 (cyclosporine) into portal blood
   AM9 (cyclosporine) [cytosol] → AM9 (cyclosporine) [extracellular]
   Evidence: PMID 8849485, 1389941, 8361996, 8595701 Closed in the default model.

418. uptake of atorvastatin by enterocytes by MCT1
   H+ [extracellular] + atorvastatin-acid [extracellular] ⇌ H+ [cytosol] + atorvastatin-acid [cytosol]
   Genes: SLC16A1
   Evidence: PMID 10751037, 14695265, 9639576

419. passive diffusion of atorvastatin into enterocytes
   atorvastatin-acid [extracellular] ⇌ atorvastatin-acid [cytosol]
   Evidence: PMID 21710988, 14531725

420. efflux of atorvastatin acid by P-gp from the enterocytes into lumen, EC 3.6.3.44
   ATP [cytosol] + H2O [cytosol] + atorvastatin-acid [cytosol] → ADP [cytosol] + H+ [cytosol] + Pi [cytosol] + atorvastatin-acid [extracellular]
   Genes: ABCB1
   Evidence: PMID 10751037, 15616150 Closed in the default model.

421. uptake of atorvastatin by enterocytes
   HCO3- [cytosol] + atorvastatin-acid [extracellular] → HCO3- [extracellular] + atorvastatin-acid [cytosol]
   Genes: SLCO2B1 Closed in the default model.

422. lactonization of atorvastatin in hepatocytes
   ATP + atorvastatin-acid → AMP + PPi + atorvastatin-lactone  (cytosol)
   Evidence: PMID 11038166, 14531725, 11950779 Closed in the default model.

423. conversion of lactone to acid form of atorvastatin in hepatocytes, EC 3.1.1.2
   H2O + atorvastatin-lactone → H+ + atorvastatin-acid  (cytosol)
   Genes: PON3
   Evidence: PMID 11038166, 14531725, 11950779 Closed in the default model.

424. ATVACIDitr
   atorvastatin-acid [cytosol] → atorvastatin-acid [endoplasmic reticulum] Closed in the default model.

425. glucuronidation of atorvastatin to atorvastatin acyl glucuronide (G2) in hepatocytes, EC 2.4.1.17
   UDP-glucuronate + atorvastatin-acid → UDP + atorvastatin-acyl-glucuronide / G2  (endoplasmic reticulum)
   Genes: UGT2B7 or UGT1A1 or UGT1A8 or UGT1A3 or UGT1A4
   Evidence: PMID 17470524 Closed in the default model.

Subsystem: Drug metabolism